291112.3 (emmamglass/ProbioticsAndWomensHealth): Valine, leucine and isoleucine degradation
Organism: Photorhabdus asymbiotica
20 reactions and 19 genes.
The model file names no subsystems; reactions are grouped by the subsystem or pathway that their identifiers have in BiGG, VMH, KEGG or MetaCyc, so a group may be only a fragment of its pathway.
The model names genes by KEGG entries, such as pay:PAU_01081. These are probably homologs, not this organism's own genes.

1. (S)-Methylmalonate semialdehyde:NAD+ oxidoreductase, EC 1.2.1.3
   3-Oxo-2-methylpropanoate + H2O + NAD <=> Methylmalonate + NADH + 2 H+  (cytosol)
   Genes: pay:PAU_01081 or ngg:RG540_PA08390

2. Isovaleryl-Coa Dehydrogenase, EC 1.3.8.4, 1.3.99.10, 1.3.99.3
   Isovaleryl-CoA + FAD <=> FADH2 + Dimethylacryloyl-CoA  (cytosol)
   Genes: pay:PAU_00629

3. Enoyl-Coa Hydratase, 3-Hydroxyisovaleryl-Coa Forming, EC 4.2.1.17
   H2O + Dimethylacryloyl-CoA <=> 3-Hydroxyisovaleryl-CoA  (cytosol)
   Genes: pay:PAU_03873 or pay:PAU_01915 or pay:PAU_01417 or dex:HWD60_13890

4. (2S,3S)-3-hydroxy-2-methylbutanoyl-CoA:NAD+ oxidoreductase, EC 1.1.1.178, 1.1.1.35
   2-methyl-3-hydroxy-butyryl-CoA + NAD <=> NADH + H+ + 2-Methylacetoacetyl-CoA  (cytosol)
   Genes: pay:PAU_03873 or pay:PAU_01417

5. Acetyl-Coa C-Acyltransferase, EC 2.3.1.16, 2.3.1.9
   2-Methylacetoacetyl-CoA + CoA <=> Acetyl-CoA + Propionyl-CoA  (cytosol)
   Genes: pay:PAU_01416 or pay:PAU_03874

6. Propionyl-Coa Carboxylase, EC 6.4.1.3
   ATP + Propionyl-CoA + H2CO3 => D-methylmalonyl-CoA + ADP + Phosphate + H+  (cytosol)
   Genes: pay:PAU_00440 or ttk:TST_1366

7. Methylmalonyl-Coa Epimerase, EC 5.1.99.1
   L-methylmalonyl-CoA <=> D-methylmalonyl-CoA  (cytosol)
   Genes: plum:A4R40_21640

8. Methylmalonate-Semialdehyde Dehydrogenase (Acylating), EC 1.2.1.27
   NAD + CoA + (2S)-2-methyl-3-oxopropanoate <=> NADH + CO2 + Propionyl-CoA  (cytosol)
   Genes: pay:PAU_02709

9. (S)-3-Hydroxyisobutyryl-CoA hydro-lyase, EC 4.2.1.17
   Methacrylyl-CoA + H2O <=> (S)-3-Hydroxyisobutyryl-CoA  (cytosol)
   Genes: pay:PAU_03873 or pay:PAU_01915 or pay:PAU_01417 or dex:HWD60_13890

10. 3-Hydroxy-2-methylpropanoate:NAD+ oxidoreductase, EC 1.1.1.31, 1.1.1.35
   (2R)-3-hydroxy-2-methylpropanoate + NAD <=> (2S)-2-methyl-3-oxopropanoate + NADH + H+  (cytosol)
   Genes: pay:PAU_03873 or pay:PAU_01417 or mauu:NCTC10437_02754

11. Unsaturated Acyl-Coa Hydratase, EC 4.2.1.17
   2-methyl-3-hydroxy-butyryl-CoA <=> Tiglyl-CoA + H2O  (cytosol)
   Genes: pay:PAU_03873 or pay:PAU_01915 or pay:PAU_01417 or dex:HWD60_13890

12. Valine Transaminase, EC 2.6.1.42, 2.6.1.6
   2-Oxoglutarate + L-Valine <=> L-Glutamate + 3-Methyl-2-oxobutanoate  (cytosol)
   Genes: pay:PAU_04163

13. Isoleucine Transaminase, EC 2.6.1.42
   L-Isoleucine + 2-Oxoglutarate <=> L-Glutamate + 3MOP  (cytosol)
   Genes: pay:PAU_04163

14. BRANCHED-CHAINAMINOTRANSFERLEU-RXN, EC 2.6.1.42, 2.6.1.6, 2.6.1.67
   L-Leucine + 2-Oxoglutarate <=> L-Glutamate + 4MOP  (cytosol)
   Genes: pay:PAU_04163

15. 3-methyl-2-oxobutanoate dehydrogenase, 4-Methyl-2-oxopentanoate transforming, EC 1.2.4.4
   TPP + 4MOP + H+ <=> 3-Methyl-1-hydroxybutyl-TPP + CO2  (cytosol)
   Genes: pay:PAU_02673 or sta:STHERM_c19760

16. 3-methyl-2-oxobutanoate dehydrogenase, 3-Methyl-2-oxopentanoate transforming, EC 1.2.4.4
   3MOP + TPP + H+ <=> 2-Methyl-1-hydroxybutyl-TPP + CO2  (cytosol)
   Genes: pay:PAU_02673 or sta:STHERM_c19760

17. 3-methyl-2-oxobutanoate dehydrogenase, EC 1.2.4.4
   TPP + H+ + 3-Methyl-2-oxobutanoate <=> CO2 + 2-Methyl-1-hydroxypropyl-TPP  (cytosol)
   Genes: pay:PAU_02673 or sta:STHERM_c19760

18. 3-methyl-2-oxobutanoate dehydrogenase, 2-Methyl-1-hydroxypropyl-ThPP transforming, EC 1.2.4.4
   2-Methyl-1-hydroxypropyl-TPP + Lipoamide <=> TPP + S-(2-Methylpropionyl)-dihydrolipoamide  (cytosol)
   Genes: pay:PAU_02673 or sta:STHERM_c19760

19. L-Alanine:3-oxopropanoate aminotransferase, EC 2.6.1.18
   L-Alanine + 3-Oxo-2-methylpropanoate <=> L-3-Amino-isobutyrate + Pyruvate  (cytosol)
   Genes: pay:PAU_02208

20. (R)-Methylmalonyl-Coa Coa-Carbonylmutase, EC 5.4.99.2
   L-methylmalonyl-CoA <=> Succinyl-CoA  (cytosol)
   Genes: lis:LIL_20263

Genes: pay:PAU_02673, sta:STHERM_c19760, pay:PAU_01081, ngg:RG540_PA08390, pay:PAU_01416, pay:PAU_03874, pay:PAU_00629, pay:PAU_03873, pay:PAU_01417, pay:PAU_01915, dex:HWD60_13890, mauu:NCTC10437_02754, pay:PAU_04163, pay:PAU_00440, ttk:TST_1366, pay:PAU_02208, pay:PAU_02709, plum:A4R40_21640, lis:LIL_20263